One subsystem of SRR9205702.asm1 (Gibbons-Lab/2021_microbiome_course_data), a genome-scale metabolic model of an organism or community that the file does not name: 3 reactions and 1 gene.
The model file names no subsystems; reactions are grouped by the subsystem or pathway that their identifiers have in BiGG, VMH, KEGG or MetaCyc, so a group may be only a fragment of its pathway.

- L-Cysteine <=> D-Cysteine in the cytosol. Cysteine racemase, encoded by k141_69_40.
- L-Methionine <=> D-Methionine in the cytosol. Methionine racemase, encoded by k141_69_40.
- FAD + H2O + D-Methionine => 2-keto-4-methylthiobutyrate + FADH2 + Ammonium in the cytosol. D Amino acid dehydrogenase  D met, no gene assigned.

Subsystem: Alternate Carbon and Nitrogen source, D Amino acids Metabolism